EMBL GEMs Campylobacter lari RM2100 RM2100 ATCC BAA 1060D: Threonine and Lysine Metabolism
Organism: Campylobacter lari RM2100 RM2100 ATCC BAA 1060D
12 reactions and 12 genes.
The model file names no subsystems; reactions are grouped by the subsystem or pathway that their identifiers have in BiGG, VMH, KEGG or MetaCyc, so a group may be only a fragment of its pathway.

1. Aspartate kinase (ASPK), EC 2.7.2.4
   L-Aspartate + ATP <=> 4-Phospho-L-aspartate + ADP  (cytosol)
   Genes: WP_012661381.1

2. Aspartate-semialdehyde dehydrogenase (ASAD), EC 1.2.1.11
   L-Aspartate 4-semialdehyde + Nicotinamide adenine dinucleotide phosphate + Phosphate <=> 4-Phospho-L-aspartate + H+ + Nicotinamide adenine dinucleotide phosphate - reduced  (cytosol)
   Genes: WP_012661245.1

3. L-allo-threonine dehydrogenase (ATHRDHr), EC 1.1.1.381
   L-Allo-threonine + Nicotinamide adenine dinucleotide phosphate <=> L-2-Amino-3-oxobutanoate + H+ + Nicotinamide adenine dinucleotide phosphate - reduced  (cytosol)
   Genes: WP_012661677.1

4. Homoserine dehydrogenase (NADPH) (HSDy), EC 1.1.1.3
   L-Homoserine + Nicotinamide adenine dinucleotide phosphate <=> L-Aspartate 4-semialdehyde + H+ + Nicotinamide adenine dinucleotide phosphate - reduced  (cytosol)
   Genes: WP_012662112.1

5. Dihydrodipicolinate synthase (DHDPS)
   L-Aspartate 4-semialdehyde + Pyruvate => 2,3-Dihydrodipicolinate + H+ + 2 H2O  (cytosol)
   Genes: WP_012661338.1

6. Dihydrodipicolinate reductase (NADPH) (DHDPRy), EC 1.3.1.26
   2,3-Dihydrodipicolinate + H+ + Nicotinamide adenine dinucleotide phosphate - reduced => Nicotinamide adenine dinucleotide phosphate + 2,3,4,5-Tetrahydrodipicolinate  (cytosol)
   Genes: WP_012662107.1

7. Tetrahydrodipicolinate succinylase (THDPS), EC 2.3.1.117
   H2O + Succinyl-CoA + 2,3,4,5-Tetrahydrodipicolinate => Coenzyme A + N-Succinyl-2-L-amino-6-oxoheptanedioate  (cytosol)
   Genes: WP_012660994.1

8. Homoserine kinase (HSK), EC 2.7.1.39
   ATP + L-Homoserine => ADP + H+ + O-Phospho-L-homoserine  (cytosol)
   Genes: WP_012660967.1

9. Threonine synthase (THRS), EC 4.2.3.1
   H2O + O-Phospho-L-homoserine => Phosphate + L-Threonine  (cytosol)
   Genes: WP_012661610.1

10. Succinyl-diaminopimelate desuccinylase (SDPDS), EC 3.5.1.18
   H2O + N-Succinyl-LL-2,6-diaminoheptanedioate => LL-2,6-Diaminoheptanedioate + Succinate  (cytosol)
   Genes: WP_012661857.1

11. Diaminopimelate epimerase (DAPE), EC 5.1.1.7
   LL-2,6-Diaminoheptanedioate <=> Meso-2,6-Diaminoheptanedioate  (cytosol)
   Genes: WP_012660807.1

12. Diaminopimelate decarboxylase (DAPDC), EC 4.1.1.20
   Meso-2,6-Diaminoheptanedioate + H+ => CO2 + L-Lysine  (cytosol)
   Genes: WP_012662060.1

Genes: WP_012661245.1, WP_012661381.1, WP_012661677.1, WP_012662060.1, WP_012660807.1, WP_012662107.1, WP_012661338.1, WP_012662112.1, WP_012660967.1, WP_012661857.1, WP_012660994.1, WP_012661610.1